Model Exported from COBRA Toolbox (hongzhonglu/yeast_GEM_multi_omics_analysis): Transport [c, m]
Organism: Saccharomyces cerevisiae S288C
100 reactions and 19 genes.

1. 3-hexaprenyl-4,5-dihydroxybenzoate transport
   3-hexaprenyl-4,5-dihydroxybenzoic acid (s_0212) ⇌ 3-hexaprenyl-4,5-dihydroxybenzoic acid (s_0213)  (cytoplasm)

2. ADP/ATP transporter
   ADP (s_0394) + ATP (s_0437) ⇌ ADP (s_0397) + ATP (s_0434)  (cytoplasm)
   Genes: PET9 or AAC3 or AAC1

3. coenzyme A transport
   CoA (s_0529) → CoA (s_0532)  (cytoplasm)
   Genes: LEU5

4. D-lactate transport
   (R)-lactate (s_0025) + H+ (s_0794) → (R)-lactate (s_0027) + H+ (s_0799)  (cytoplasm)

5. D-lactate/pyruvate antiport
   (R)-lactate (s_0025) + pyruvate (s_1401) ⇌ (R)-lactate (s_0027) + pyruvate (s_1399)  (cytoplasm)

6. iron (II) transport
   iron(2+) (s_0924) → iron(2+) (s_0926)  (cytoplasm)
   Genes: MRS3 or MRS4

7. isopentenyl diphosphate transport
   isopentenyl diphosphate (s_0943) ⇌ isopentenyl diphosphate (s_0945)  (cytoplasm)

8. L-glutamate transport
   L-glutamate (s_0991) → L-glutamate (s_0993)  (cytoplasm)
   Genes: AGC1

9. malate transport
   (S)-malate (s_0066) + phosphate (s_1326) → (S)-malate (s_0068) + phosphate (s_1322)  (cytoplasm)
   Genes: DIC1

10. ornithine transport
   H+ (s_0794) + ornithine (s_1268) → H+ (s_0799) + ornithine (s_1266)  (cytoplasm)
   Genes: ORT1

11. pentaprenyl diphosphate transport
   pentaprenyl diphosphate (s_1311) ⇌ pentaprenyl diphosphate (s_1313)  (cytoplasm)

12. succinate transport
   phosphate (s_1326) + succinate (s_1458) → phosphate (s_1322) + succinate (s_1460)  (cytoplasm)
   Genes: DIC1

13. succinate-fumarate transport
   fumarate (s_0727) + succinate (s_1458) → fumarate (s_0725) + succinate (s_1460)  (cytoplasm)
   Genes: SFC1

14. 2-dehydro-3-deoxy-D-arabino-heptonate7-phohsphate transport
   7-phospho-2-dehydro-3-deoxy-D-arabino-heptonic acid (s_0349) ⇌ 7-phospho-2-dehydro-3-deoxy-D-arabino-heptonic acid (s_0350)  (cytoplasm)

15. 2-dehydropantoate transport
   2-dehydropantoate (s_0149) ⇌ 2-dehydropantoate (s_0150)  (cytoplasm)

16. 2-isopropylmalate transport
   2-isopropylmalate (s_0162) ⇌ 2-isopropylmalate (s_0164)  (cytoplasm)
   Genes: OAC1

17. 2-methyl-1-butanol transport
   2-methylbutanol (s_0169) ⇌ 2-methylbutanol (s_0171)  (cytoplasm)

18. 2-methylbutanal transport
   2-methylbutanal (s_0166) ⇌ 2-methylbutanal (s_0168)  (cytoplasm)

19. 2-methylpropanal transport
   isobutyraldehyde (s_0937) ⇌ isobutyraldehyde (s_0939)  (cytoplasm)

20. 2-oxobutanoate transporter
   2-oxobutanoate (s_0178) ⇌ 2-oxobutanoate (s_0179)  (cytoplasm)
   Genes: AQR1 or JEN1

21. 2-phenylethanol transport
   2-phenylethanol (s_0187) ⇌ 2-phenylethanol (s_0185)  (cytoplasm)

22. 3-carboxy-4-methyl-2-oxopentanoate transport
   (2S)-2-isopropyl-3-oxosuccinate (s_0010) ⇌ (2S)-2-isopropyl-3-oxosuccinate (s_0011)  (cytoplasm)

23. 3-methyl-2-oxopentanoate transport
   (S)-3-methyl-2-oxopentanoate (s_0056) ⇌ (S)-3-methyl-2-oxopentanoate (s_0060)  (cytoplasm)

24. 3-methylbutanal transport
   3-methylbutanal (s_0234) ⇌ 3-methylbutanal (s_0236)  (cytoplasm)
   Note: MetaNetX ID curated (PR #220)

25. 3-octaprenyl-4-hydroxybenzoate transport
   3-hexaprenyl-4-hydroxybenzoic acid (s_0215) ⇌ 3-hexaprenyl-4-hydroxybenzoic acid (s_0216)  (cytoplasm)

26. 4-aminobenzoate transport
   4-aminobenzoate (s_0271) ⇌ 4-aminobenzoate (s_0273)  (cytoplasm)

27. 4-aminobutanal transport
   4-aminobutanal (s_0274) ⇌ 4-aminobutanal (s_0275)  (cytoplasm)

28. 4-aminobutyrate transport
   gamma-aminobutyrate (s_0734) ⇌ gamma-aminobutyrate (s_0738)  (cytoplasm)

29. 4-hydroxy-2-oxoglutarate transport
   4-hydroxy-2-oxoglutarate (s_0282) ⇌ 4-hydroxy-2-oxoglutarate (s_0283)  (cytoplasm)

30. 4-hydroxybenzoate transport
   4-hydroxybenzoate (s_0286) ⇌ 4-hydroxybenzoate (s_0287)  (cytoplasm)

31. 5-aminolevulinate transport
   5-aminolevulinate (s_0315) ⇌ 5-aminolevulinate (s_0317)  (cytoplasm)

32. acetaldehyde transport
   acetaldehyde (s_0361) ⇌ acetaldehyde (s_0359)  (cytoplasm)

33. adenine transport
   adenine (s_0383) ⇌ adenine (s_0385)  (cytoplasm)

34. CO2 transport
   CO2 (s_0456) ⇌ CO2 (s_0460)  (cytoplasm)

35. D-erythrose 4-phosphate transport
   D-erythrose 4-phosphate (s_0551) ⇌ D-erythrose 4-phosphate (s_0552)  (cytoplasm)

36. dhnpt transport
   7,8-dihydroneopterin (s_0343) ⇌ 7,8-dihydroneopterin (s_0344)  (cytoplasm)

37. dihydrofolate transport
   dihydrofolic acid (s_0625) ⇌ dihydrofolic acid (s_0626)  (cytoplasm)

38. dihydropteroate transport
   7,8-dihydropteroate (s_0347) ⇌ 7,8-dihydropteroate (s_0348)  (cytoplasm)
   Note: MetaNetX ID curated (PR #220)

39. dihydroxyacetone phosphate transport
   dihydroxyacetone phosphate (s_0632) ⇌ dihydroxyacetone phosphate (s_0629)  (cytoplasm)

40. ethanol transport, mitochondrial
   ethanol (s_0680) ⇌ ethanol (s_0682)  (cytoplasm)

41. farnesyl diphosphate transport
   farnesyl diphosphate (s_0190) ⇌ farnesyl diphosphate (s_0191)  (cytoplasm)

42. formate transport
   formate (s_0724) → formate (s_0722)  (cytoplasm)

43. glycerol-3-phosphate shuttle
   glycerol 3-phosphate (s_0767) ⇌ glycerol 3-phosphate (s_0770)  (cytoplasm)

44. glycine transport
   L-glycine (s_1003) ⇌ L-glycine (s_1005)  (cytoplasm)
   Genes: YMC1

45. glycoaldehyde transport
   glycolaldehyde (s_0775) ⇌ glycolaldehyde (s_0777)  (cytoplasm)

46. guanine transport
   guanine (s_0787) ⇌ guanine (s_0789)  (cytoplasm)

47. guanosine transport
   guanosine (s_0790) → guanosine (s_0792)  (cytoplasm)

48. hydroxymethylglutaryl-CoA transport
   3-hydroxy-3-methylglutaryl-CoA (s_0218) ⇌ 3-hydroxy-3-methylglutaryl-CoA (s_0221)  (cytoplasm)

49. indole-3-acetaldehyde transport
   indol-3-ylacetaldehyde (s_0850) ⇌ indol-3-ylacetaldehyde (s_0852)  (cytoplasm)

50. indole-3-acetate transport
   indole-3-acetate (s_0853) ⇌ indole-3-acetate (s_0854)  (cytoplasm)

51. isoamyl alcohol transport
   isoamylol (s_0929) ⇌ isoamylol (s_0931)  (cytoplasm)

52. isobutyl alcohol transport
   isobutanol (s_0932) ⇌ isobutanol (s_0934)  (cytoplasm)

53. L-alanine transport
   L-alanine (s_0957) → L-alanine (s_0955)  (cytoplasm)

54. L-erythro-4-hydroxyglutamate transport
   erythro-4-hydroxy-L-glutamic acid (s_0677) ⇌ erythro-4-hydroxy-L-glutamic acid (s_0678)  (cytoplasm)

55. L-isoleucine transport
   L-isoleucine (s_1018) → L-isoleucine (s_1016)  (cytoplasm)

56. L-proline transport
   L-proline (s_1035) ⇌ L-proline (s_1037)  (cytoplasm)

57. NH3 transport
   ammonium (s_0419) ⇌ ammonium (s_0421)  (cytoplasm)

58. O2 transport
   oxygen (s_1275) ⇌ oxygen (s_1278)  (cytoplasm)

59. panthetheine 4'-phosphate transport
   pantetheine 4'-phosphate (s_1307) ⇌ pantetheine 4'-phosphate (s_1308)  (cytoplasm)

60. phenylacetaldehyde transport
   phenylacetaldehyde (s_1318) ⇌ phenylacetaldehyde (s_1320)  (cytoplasm)

61. phenylalanine transport
   L-phenylalanine (s_1032) → L-phenylalanine (s_1034)  (cytoplasm)

62. protoporphyrinogen IX transport
   protoporphyrinogen (s_1384) ⇌ protoporphyrinogen (s_1385)  (cytoplasm)

63. PRPP transport
   PRPP (s_1386) ⇌ PRPP (s_1387)  (cytoplasm)

64. pyrophosphate transport
   diphosphate (s_0633) ⇌ diphosphate (s_0636)  (cytoplasm)

65. quinolinate transport
   quinolinate (s_1403) ⇌ quinolinate (s_1404)  (cytoplasm)

66. riboflavin transport
   riboflavin (s_1405) → riboflavin (s_1407)  (cytoplasm)

67. S-adenosyl-L-homocysteine transport
   S-adenosyl-L-homocysteine (s_1413) ⇌ S-adenosyl-L-homocysteine (s_1415)  (cytoplasm)

68. serine transport
   L-serine (s_1039) ⇌ L-serine (s_1042)  (cytoplasm)
   Genes: GNP1

69. tryptophan transport
   L-tryptophan (s_1048) → L-tryptophan (s_1050)  (cytoplasm)

70. tryptophol transport
   tryptophol (s_1529) ⇌ tryptophol (s_1531)  (cytoplasm)

71. tyrosine transport
   L-tyrosine (s_1051) → L-tyrosine (s_1053)  (cytoplasm)

72. valine transport
   L-valine (s_1056) ⇌ L-valine (s_1058)  (cytoplasm)

73. water diffusion
   H2O (s_0803) ⇌ H2O (s_0807)  (cytoplasm)

74. proton leak
   H+ (s_0794) → H+ (s_0799)  (cytoplasm)

75. heme a transport
   heme a (s_0811) ⇌ heme a (s_3714)  (cytoplasm)

76. N-acetyl-L-glutamate transport
   N-acetyl-L-glutamate (s_4173) ⇌ N-acetyl-L-glutamate (s_1192)  (cytoplasm)
   Note: added after the Biolog update (PR #149); N-acetyl-L-glutamate_N Source

77. nicotinate transport
   H+ (s_0794) + nicotinate (s_1219) ⇌ H+ (s_0799) + nicotinate (s_1221)  (cytoplasm)

78. propionyl-CoA transport
   ATP + H2O + propionyl-CoA → ADP + H+ + phosphate + propionyl-CoA  (cytoplasm)
   Note: added after Gapfilling (PR #185); unknown transporter

79. oleate transport
   oleate (s_1260) ⇌ oleate (s_3677)  (cytoplasm)

80. L-glutamine transport
   L-glutamine (s_0999) ⇌ L-glutamine (s_3755)  (cytoplasm)

81. O-acetyl-L-serine transport
   O-acetyl-L-serine (s_1234) ⇌ O-acetyl-L-serine (s_3905)  (cytoplasm)

82. hydrogen sulfide transport
   hydrogen sulfide (s_0841) ⇌ hydrogen sulfide (s_3906)  (cytoplasm)

83. L-cysteinylglycine transport
   H+ (s_0794) + L-cysteinylglycine (s_0983) ⇌ H+ (s_0799) + L-cysteinylglycine (s_3925)  (cytoplasm)

84. thiosulfate transport
   thiosulfate (s_4113) ⇌ thiosulfate (s_4010)  (cytoplasm)

85. sulphite transport
   sulphite (s_1469) ⇌ sulphite (s_4011)  (cytoplasm)

86. ethyl hexanoate transport, mitochondrial
   ethyl hexanoate (s_4212) ⇌ ethyl hexanoate (s_4221)  (cytoplasm)
   Note: added for FA ester pathways (PR #190)

87. ethyl octanoate transport, mitochondrial
   ethyl octanoate (s_4214) ⇌ ethyl octanoate (s_4222)  (cytoplasm)
   Note: added for FA ester pathways (PR #190)

88. ethyl butanoate transport, mitochondrial
   ethyl butanoate (s_4216) ⇌ ethyl butanoate (s_4223)  (cytoplasm)
   Note: added for FA ester pathways (PR #190)

89. hexyl acetate transport, mitochondrial
   hexyl acetate (s_4218) → hexyl acetate (s_4224)  (cytoplasm)
   Note: added for FA ester pathways (PR #190)

90. ethyl decanoate transport, mitochondrial
   ethyl decanoate (s_4220) → ethyl decanoate (s_4225)  (cytoplasm)
   Note: added for FA ester pathways (PR #190)

91. ethyl acetate transport, mitochondrial
   ethyl acetate (s_4231) → ethyl acetate (s_0685)  (cytoplasm)
   Note: added for FA ester pathways (PR #190)

92. 1-propyl alcohol transport, mitochondrial
   propanol (s_4235) ⇌ propanol (s_4233)  (cytoplasm)
   Note: added for FA ester pathways (PR #190)

93. methionol transport, mitochondrial
   methionol (s_4241) ⇌ methionol (s_4239)  (cytoplasm)
   Note: added for FA ester pathways (PR #190)

94. tyrosol transport, mitochondrial
   tyrosol (s_4247) ⇌ tyrosol (s_4245)  (cytoplasm)
   Note: added for FA ester pathways (PR #190)

95. ethyl propionate transport, mitochondrial
   ethyl propionate (s_4253) ⇌ ethyl propionate (s_4261)  (cytoplasm)
   Note: added for FA ester pathways (PR #190)

96. polyphosphate transport, c-m
   H+ (s_0794) + polyphosphate (s_4018) ⇌ H+ (s_0799) + polyphosphate (s_4291)  (cytoplasm)
   Note: Volatile esters and polyphosphate curation (PR #337)

97. 2-oxoadipate and 2-oxoglutarate transport
   2-oxoadipic acid (s_0177) + 2-oxoglutarate (s_0180) ⇌ 2-oxoadipic acid (s_0176) + 2-oxoglutarate (s_0182)  (cytoplasm)
   Genes: ODC2 or ODC1

98. AKG transporter, mitochonrial
   2-oxoglutarate (s_0180) + citrate (s_0524) ⇌ 2-oxoglutarate (s_0182) + citrate (s_0522)  (cytoplasm)
   Genes: YHM2

99. oxoglutarate/malate exchange
   (S)-malate (s_0066) + 2-oxoglutarate (s_0182) → (S)-malate (s_0068) + 2-oxoglutarate (s_0180)  (cytoplasm)
   Genes: ODC2 or ODC1

100. citrate transport
   citrate (s_0522) + phosphoenolpyruvate (s_1361) ⇌ citrate (s_0524) + phosphoenolpyruvate (s_1360)  (cytoplasm)
   Genes: CTP1